One subsystem of Path2Models BMID000000142390, a genome-scale metabolic model of Escherichia coli str. K-12 substr. MDS42: 1 reaction and 1 gene.
The model assigns no subsystems; reactions are grouped by the KEGG pathway of their KEGG reaction, so a group may be only a fragment of its pathway. Arrows are two-way because the pipeline did not curate directions.

reaction | equation | compartment | EC | gene rule | PMID
(1S,2R)-1-C-(indol-3-yl)glycerol 3-phosphate D-glyceraldehyde-3-phosphate-lyase | indole + D-glyceraldehyde 3-phosphate ⇌ (1S,2R)-1-C-(indol-3-yl)glycerol 3-phosphate(2-) | intracellular | 4.1.2.8, 4.2.1.20 | ECMDS42_1055 | -

Subsystem: Benzoxazinoid biosynthesis